One subsystem of 434924.5 (emmamglass/Bacterial_Pathogens_GENRE_Database), a genome-scale metabolic model of Coxiella burnetii CbuK_Q154: 5 reactions and 12 genes.
The model file names no subsystems; reactions are grouped by the subsystem or pathway that their identifiers have in BiGG, VMH, KEGG or MetaCyc, so a group may be only a fragment of its pathway.
The model names genes by KEGG entries, such as cbd:CBUD_1248. These are probably homologs, not this organism's own genes.

1. Phosphoglycolate Phosphatase, Glyoxysomal, EC 3.1.3.18
   2-Phosphoglycolate + H2O -> Glycolate + Phosphate  (cytosol)
   Genes: cbd:CBUD_1248 or acu:Atc_0078

2. Aminomethyltransferase, EC 1.4.4.2, 1.8.1.4, 2.1.2.10
   NAD + Glycine + Tetrahydrofolate <-> NH3 + NADH + CO2 + 5-10-Methylenetetrahydrofolate  (cytosol)
   Genes: cbc:CbuK_0295 or cbu:CBU_1714 or nmv:NITMOv2_0944 or cbc:CbuK_1396 or cbd:CBUD_0289 or cbu:CBU_1715

3. 2-Keto-4-Hydroxyglutaric Aldolase, EC 4.1.3.16, 4.1.3.42
   4-Hydroxy-2-oxoglutarate <-> Glyoxalate + Pyruvate  (cytosol)
   Genes: cbu:CBU_1277

4. CAT, EC 1.11.1.21, 1.11.1.6
   2 H2O2 -> 2 H2O + O2  (cytosol)
   Genes: cbc:CbuK_0476 or rsa:RSal33209_0845

5. Nad+ Oxidoreductase, EC 1.17.1.9, 1.2.1.2
   NAD + Formate -> NADH + CO2  (cytosol)
   Genes: hth:HTH_1680

Subsystem: Glyoxylate and dicarboxylate metabolism